bile acids 3-O-epimerization in an organism or community that the file does not name
Subsystem of Pelethenecus_faecipullorum_corn_gapFilled_adapted (ParkinsonLab/Chicken_microbiome), a genome-scale metabolic model of an organism or community that the file does not name. It holds 8 reactions and 4 genes.

1. 3alpha-Hydroxy-5beta-cholanate:NAD+ oxidoreductase (rxn02890_c0), EC 1.1.1.52
   NAD + Lithocholate ⇌ H+ + NADH + 3-Oxo-5beta-cholanate  (cytosol)
   Genes: k141_101_41214_42764

2. 3beta-hydroxycholanate 3-dehydrogenase (NAD+) forming isoLCA (rxn41954_c0), EC 1.1.1.391
   NAD + Isolithocholate ⇌ H+ + NADH + 3-Oxo-5beta-cholanate  (cytosol)
   Genes: k141_121_14562_15362 or k141_123_15104_14283 or k141_77_45376_44600

3. 3,7,12-trioxo-5beta-cholanate dehydrogenase (rxn21854_c0), EC 1.1.1.52
   NAD + Cholate ⇌ H+ + NADH + (5beta,7alpha,12alpha)-7,12-dihydroxy-3-oxocholan-24-oate  (cytosol)
   Genes: k141_101_41214_42764

4. 3beta-hydroxysteroid dehydrogenase (rxn21855_c0), EC 1.1.1.391
   H+ + NADH + (5beta,7alpha,12alpha)-7,12-dihydroxy-3-oxocholan-24-oate ⇌ NAD + (3beta,5beta,7alpha,12alpha)-3,7,12-trihydroxycholan-24-oate  (cytosol)
   Genes: k141_121_14562_15362 or k141_123_15104_14283 or k141_77_45376_44600

5. 3beta-hydroxycholanate 3-dehydrogenase (NAD+) forming isoDCA (rxn42927_c0), EC 1.1.1.391
   NAD + 3beta,12alpha-dihydroxy-5beta-cholan-24-oate ⇌ H+ + NADH + (5beta,12alpha)-12-hydroxy-3-oxocholan-24-oate  (cytosol)
   Genes: k141_121_14562_15362 or k141_123_15104_14283 or k141_77_45376_44600

6. 3alpha-hydroxycholanate dehydrogenase (NAD+) utilizing DCA (rxn45097_c0), EC 1.1.1.52
   NAD + Deoxycholate ⇌ H+ + NADH + (5beta,12alpha)-12-hydroxy-3-oxocholan-24-oate  (cytosol)
   Genes: k141_101_41214_42764

7. 3-alpha hydroxysteroid dehydrogenase, NAD+ dependent (rxn90075_c0), EC 1.1.1.52
   NAD [cytosol] + Cholate [extracellular space] ⇌ H+ [cytosol] + NADH [cytosol] + (5beta,7alpha,12alpha)-7,12-dihydroxy-3-oxocholan-24-oate [extracellular space]
   Genes: k141_101_41214_42764

8. 3-beta hydroxysteroid dehydrogenase, NAD+ dependent (rxn90076_c0), EC 1.1.1.391
   H+ [cytosol] + NADH [cytosol] + (5beta,7alpha,12alpha)-7,12-dihydroxy-3-oxocholan-24-oate [extracellular space] ⇌ NAD [cytosol] + (3beta,5beta,7alpha,12alpha)-3,7,12-trihydroxycholan-24-oate [extracellular space]
   Genes: k141_121_14562_15362 or k141_123_15104_14283 or k141_77_45376_44600